Lysine biosynthesis in Corynebacterium striatum
Subsystem of 43770.575 (emmamglass/PATHGENN), a genome-scale metabolic model of Corynebacterium striatum. It holds 11 reactions and 24 genes.
The model file names no subsystems; reactions are grouped by the subsystem or pathway that their identifiers have in BiGG, VMH, KEGG or MetaCyc, so a group may be only a fragment of its pathway.
The model names genes by KEGG entries, such as csp:WM42_2435. These are probably homologs, not this organism's own genes.

1. (S)-2,3,4,5-tetrahydropyridine-2,6-dicarboxylate:NAD(P)+ oxidoreductase, EC 1.3.1.26
   tetrahydrodipicolinate + NAD ⇌ Dihydrodipicolinate + NADH + H+  (cytosol)
   Genes: csp:WM42_2435

2. (S)-2,3,4,5-tetrahydropyridine-2,6-dicarboxylate:NAD(P)+ oxidoreductase, EC 1.3.1.26
   NADP + tetrahydrodipicolinate ⇌ NADPH + H+ + Dihydrodipicolinate  (cytosol)
   Genes: csp:WM42_2435

3. Succinyl-Coa:2,3,4,5-Tetrahydropyridine-2,6-Dicarboxylate N-Succinyltransferase, EC 2.3.1.117
   H2O + Succinyl-CoA + tetrahydrodipicolinate ⇌ N-Succinyl-L-2-amino-6-oxopimelate + CoA  (cytosol)
   Genes: cstr:CBE89_08640

4. N-Succinyl-L-2,6-Diaminoheptanedioate:2-Oxoglutarate Amino-Transferase, EC 2.6.1.17
   N-Succinyl-L-2,6-diaminopimelate + 2-Oxoglutarate ⇌ N-Succinyl-L-2-amino-6-oxopimelate + L-Glutamate  (cytosol)
   Genes: csp:WM42_0002 or cstr:CBE89_09680 or crd:CRES_0728

5. 2-Aminoadipic Aminotransferase, EC 2.6.1.39
   L-2-Aminoadipate + 2-Oxoglutarate ⇌ 2-Oxoadipate + L-Glutamate  (cytosol)
   Genes: kbs:EPA93_25850 or abao:BEQ56_09255 or sti:Sthe_2225

6. N-Succinyl-LL-2,6-diaminoheptanedioate amidohydrolase, EC 3.5.1.18
   N-Succinyl-L-2,6-diaminopimelate + H2O ⇌ LL-2,6-Diaminopimelate + Succinate  (cytosol)
   Genes: ssob:DK181_02715 or cstr:CBE89_08630 or acia:SE86_04935 or agg:C1N71_13010 or pws:A7983_01480

7. DAPE, EC 5.1.1.7
   LL-2,6-Diaminopimelate ⇌ meso-2,6-Diaminopimelate  (cytosol)
   Genes: cstr:CBE89_05970

8. DAP-decarboxylase, EC 4.1.1.20
   meso-2,6-Diaminopimelate + H+ → L-Lysine + CO2  (cytosol)
   Genes: caer:CSV91_01285 or cstr:CBE89_08315 or ccj:UL81_01625 or cgk:CGERO_07810

9. N6-(L-1,3-Dicarboxypropyl)-L-Lysine:Nad+ Oxidoreductase (L-Lysine-Forming), EC 1.5.1.7
   Saccharopine + H2O + NAD ⇌ NADH + 2-Oxoglutarate + L-Lysine + H+  (cytosol)
   Genes: brw:GOP56_10735

10. Udp-N-Acetylmuramoyl-L-Alanyl-D-Glutamate:(L)-Meso-2,6-Diaminoheptanedioate Gamma-Ligase (Adp-Forming), EC 6.3.2.13
   ATP + meso-2,6-Diaminopimelate + UDP-N-acetylmuramoyl-L-alanyl-D-glutamate → UDP-N-acetylmuramoyl-L-alanyl-D-gamma-glutamyl-meso-2-6-diaminopimelate + ADP + Phosphate + H+  (cytosol)
   Genes: cstr:CBE89_05070

11. UDP-N-acetylmuramoyl-L-alanyl-D-glutamyl-meso-2,6-diaminopimeloyl-D-alanyl-D-alanine synthetase, EC 6.3.2.10, 6.3.2.15
   ATP + Ala-Ala + UDP-N-acetylmuramoyl-L-alanyl-D-gamma-glutamyl-meso-2-6-diaminopimelate ⇌ ADP + Phosphate + UDP-N-acetylmuramoyl-L-alanyl-D-glutamyl-6-carboxy-L-lysyl-D-alanyl- D-alanine + H+  (cytosol)
   Genes: hmo:HM1_1592 or cstr:CBE89_05075 or slac:SKTS_14590 or net:Neut_0908